AGORA2 Escherichia coli O104 H4 str 11 4623: Fatty acid oxidation
Organism: Escherichia coli O104 H4 str 11 4623
21 reactions and 20 genes.

- Acetyl-CoA + Butanoyl-CoA <-> 3-Oxohexanoyl-CoA + CoA in the cytosol. acetyl-CoA C-acyltransferase (butanoyl-CoA) (r) (EC 2.3.1.16), encoded by (EUJG_RS17260 or EUJG_RS09085) or (WP_001206184.1 or EUJG_RS17260 or EUJG_RS09085 or EUJG_RS14800 or WP_000656051.1). MetaNetX MNXR343.
- Acetyl-CoA + Hexanoyl-CoA (n-C6:0CoA) <-> 3-Oxooctanoyl-CoA + CoA in the cytosol. acetyl-CoA C-acyltransferase (hexanoyl-CoA) (r) (EC 2.3.1.16), encoded by EUJG_RS09085 or EUJG_RS17260. MetaNetX MNXR344.
- Acetyl-CoA + Octanoyl-CoA (n-C8:0CoA) <-> 3-Oxodecanoyl-CoA + CoA in the cytosol. acetyl-CoA C-acyltransferase (octanoyl-CoA) (r) (EC 2.3.1.16), encoded by EUJG_RS09085 or EUJG_RS17260. MetaNetX MNXR345.
- Acetyl-CoA + Decanoyl-CoA (n-C10:0CoA) <-> 3-Oxododecanoyl-CoA + CoA in the cytosol. acetyl-CoA C-acyltransferase (decanoyl-CoA) (r) (EC 2.3.1.16), encoded by EUJG_RS09085 or EUJG_RS17260. MetaNetX MNXR346.
- Acetyl-CoA + Dodecanoyl-CoA (n-C12:0CoA) <-> 3-Oxotetradecanoyl-CoA + CoA in the cytosol. acetyl-CoA C-acyltransferase (dodecanoyl-CoA) (r) (EC 2.3.1.16), encoded by EUJG_RS09085 or EUJG_RS17260. MetaNetX MNXR347.
- Acetyl-CoA + Tetradecanoyl-CoA (n-C14:0CoA) <-> 3-oxopalmitoyl-CoA(4-) + CoA in the cytosol. acetyl-CoA C-acyltransferase (tetradecanoyl-CoA) (r) (EC 2.3.1.16), encoded by EUJG_RS17260 or EUJG_RS09085. MetaNetX MNXR348.
- H2O + O-Acylcarnitine <-> R total + L-Carnitine + H+ in the cytosol. O-Acylcarnitine acylhydrolase, encoded by WP_000815435.1 or EUJG_RS02470.
- L-Carnitine + crotonobetainyl-CoA <-> L-Carnitinyl-CoA + crotonobetaine in the cytosol. crotonobetainyl-CoA: carnitine CoA transferase (EC 2.8.3.21), encoded by EUJG_RS05930. MetaNetX MNXR94174.
- gamma-butyrobetainyl-CoA + NAD+ <-> crotonobetainyl-CoA + H+ + NADH in the cytosol. Butyrobetainyl-CoA conversion to crotonobetainyl-CoA, no gene assigned.
- cis,cis-11,14-eicosadienoyl-CoA + H2O -> CoA + Cis,Cis-11,14-Eicosadienoic Acid + H+ in the cytosol. Acylcoa Hydrolase, Cis, Cis-11, 14-Eicosadienoyl Coenzyme A, encoded by EUJG_RS04305 or EUJG_RS18130.
- (13Z,16Z)-Docosadi-13,16-enoyl-CoA + H2O <-> CoA + 13,16-Docosadienoic acid + 2 H+ in the cytosol. (13Z,16Z)-Docosadi-13,16-enoyl-CoA hydrolase, encoded by EUJG_RS18130 or EUJG_RS04305.
- H2O + Octanoyl-ACP (n-C8:0ACP) -> acyl carrier protein + H+ + octanoate (n-C8:0) in the cytosol. fatty-acyl-ACP hydrolase (EC 3.1.2.21), encoded by EUJG_RS18130 or EUJG_RS04305. MetaNetX MNXR82687.
- acyl carrier protein + Acetyl-CoA <-> Acetyl-ACP + CoA in the cytosol. Acetyl Coenzyme A Acp Transacylase (EC 2.3.1.38), encoded by EUJG_RS24290 and EUJG_RS24310. MetaNetX MNXR35617.
- Decanoyl-ACP (n-C10:0ACP) + H2O <-> acyl carrier protein + caprate + H+ in the cytosol. fatty-acyl-ACP hydrolase, encoded by EUJG_RS04305 or EUJG_RS18130.
- acyl carrier protein + Malonyl-CoA <-> CoA + Malonyl-[acyl-carrier protein] in the cytosol. Malonyl Coenzyme A-Acp Transacylase (EC 2.3.1.85), encoded by WP_000191371.1 or EUJG_RS24305. MetaNetX MNXR35619.
- (S)-3-Hydroxyacyl-CoA + NAD+ <-> 3-Oxoacyl-CoA + H+ + NADH in the cytosol. (3S)-3-Hydroxyacyl-CoA:NAD+ oxidoreductase, encoded by EUJG_RS09080 or EUJG_RS17265.
- clupanodonyl CoA + H2O -> clupanodonic acid + CoA + H+ in the cytosol. Palmitoyl Coenzyme A Hydrolase (EC 3.1.2.2), encoded by EUJG_RS18130 or EUJG_RS04305.
- 11Z,14Z,17Z-Eicosatrienoyl Coenzyme A + H2O -> 11,14,17-Eicosatrienoic acid + CoA + H+ in the cytosol. Palmitoyl Coenzyme A Hydrolase (EC 3.1.2.2), encoded by EUJG_RS18130 or EUJG_RS04305.
- adrenyl coenzyme A + H2O -> adrenic acid + CoA + H+ in the cytosol. Palmitoyl Coenzyme A Hydrolase (EC 3.1.2.2), encoded by EUJG_RS04305 or EUJG_RS18130.
- O2 + Palmitoyl-CoA (n-C16:0CoA) + All-trans-Retinol -> Retinyl Palmitate + CoA + H2O in the cytosol. Palmitoyl-CoA:retinol O-acyltransferase, encoded by WP_000086722.1 or EUJG_RS17485.
- H2O + leukotriene C4(2-) <-> L-glutamate + Leukotriene D4 in the cytosol. (5-Glutamyl)-Peptide:Amino-Acid 5-Glutamyltransferase Arachidonic Acid Metabolism (EC 3.4.19.14), encoded by WP_000568407.1 or WP_000513775.1. MetaNetX MNXR100134.